One subsystem of 364317.0 (lanl/friendlyNets), a genome-scale metabolic model of Verminephrobacter eiseniae: 9 reactions and 21 genes.
The model file names no subsystems; reactions are grouped by the subsystem or pathway that their identifiers have in BiGG, VMH, KEGG or MetaCyc, so a group may be only a fragment of its pathway.

reaction | equation | compartment | EC | gene rule | PMID
(S)-3-Hydroxybutanoyl-CoA:NADP+ oxidoreductase | NADP + (S)-3-Hydroxybutyryl-CoA ⇌ NADPH + Acetoacetyl-CoA + H+ | cytosol | 1.1.1.157 | WP_265659495.1 or WP_265306704.1 or WP_265299536.1 | -
Catechol:oxygen 2,3-oxidoreductase(decyclizing) | O2 + Catechol → 2-Hydroxymuconic semialdehyde + H+ | cytosol | 1.13.11.2 | WP_265297479.1 | -
2-hydroxymuconate-semialdehyde formylhydrolase | Oxopent-4-enoate + Formate + H+ ⇌ H2O + 2-Hydroxymuconic semialdehyde | cytosol | 3.7.1.9 | WP_265303868.1 | -
4-hydroxybenzoate,NADPH:oxygen oxidoreductase (3-hydroxylating) | 4-Hydroxybenzoate + NADPH + O2 + H+ → Protocatechuate + H2O + NADP | cytosol | 1.14.13.2, 1.14.13.33 | WP_265307307.1 | -
Catechol:oxygen 1,2-oxidoreductase(decyclizing) | O2 + Catechol → cis,cis-Muconate + 2 H+ | cytosol | 1.13.11.1 | WP_265303934.1 or WP_265305507.1 | -
4-Carboxymuconolactone carboxy-lyase | 4-Carboxymuconolactone + H+ → 3-oxoadipate-enol-lactone + CO2 | cytosol | 4.1.1.44 | WP_265305493.1 or WP_265304298.1 | -
4-Carboxymethylbut-3-en-4-olide enol-lactonohydrolase | H2O + 3-oxoadipate-enol-lactone → H+ + 3-Oxoadipate | cytosol | 3.1.1.24 | WP_265305836.1 | -
Succinyl-CoA:3-oxoadipate CoA-transferase | 3-Oxoadipate + 5 H+ + Succinyl-CoA ⇌ 3-Oxoadipyl-CoA + Succinate | cytosol | 2.8.3.6 | WP_011811718.1 or WP_265304511.1 or WP_265305521.1 or WP_265303928.1 or WP_265305508.1 or WP_265297902.1 or WP_011811719.1 or WP_011810354.1 or WP_265307338.1 | -
2-Carboxy-2,5-dihydro-5-oxofuran-2-acetate lyase (decyclizing) | 4-Carboxymuconolactone ⇌ 3-Carboxy-cis,cis-muconate + H+ | cytosol | 5.5.1.2 | WP_011812280.1 | -

Genes: WP_265659495.1, WP_265306704.1, WP_265299536.1, WP_265297479.1, WP_265307307.1, WP_265303934.1, WP_265305507.1, WP_011811718.1, WP_265304511.1, WP_265305521.1, WP_265303928.1, WP_265305508.1, WP_265297902.1, WP_011811719.1, WP_011810354.1, WP_265307338.1, WP_265303868.1, WP_265305493.1, WP_265304298.1, WP_011812280.1, WP_265305836.1

Subsystem: Benzoate degradation